One subsystem of 2014_05_09_dde_model (marichards/methanococcus), a genome-scale metabolic model of an organism or community that the file does not name: 3 reactions and 1 gene.
The model file names no subsystems; reactions are grouped by the subsystem or pathway that their identifiers have in BiGG, VMH, KEGG or MetaCyc, so a group may be only a fragment of its pathway.

- 2-Oxoglutarate + L-Leucine <-> L-Glutamate + 4MOP in the cytosol. L-Leucine:2-oxoglutarate aminotransferase (EC 2.6.1.42, 2.6.1.6, 2.6.1.67), encoded by mmp0132.
- 2-Oxoglutarate + L-Isoleucine <-> L-Glutamate + 3MOP in the cytosol. L-Isoleucine:2-oxoglutarate aminotransferase (EC 2.6.1.42), encoded by mmp0132.
- 2-Oxoglutarate + L-Valine <-> 3-Methyl-2-oxobutanoate + L-Glutamate in the cytosol. L-Valine:2-oxoglutarate aminotransferase (EC 2.6.1.42, 2.6.1.6), encoded by mmp0132.

Subsystem: Valine, leucine and isoleucine degradation